553190.4 (emmamglass/Bacterial_Pathogens_GENRE_Database): Glycine, serine and threonine metabolism
Organism: Gardnerella vaginalis 409-05
12 reactions and 13 genes.
The model file names no subsystems; reactions are grouped by the subsystem or pathway that their identifiers have in BiGG, VMH, KEGG or MetaCyc, so a group may be only a fragment of its pathway.
The model names genes by KEGG entries, such as blo:BL0493. These are probably homologs, not this organism's own genes.

reaction | equation | compartment | EC | gene rule | PMID
rxn27724_c: Aspartate Kinase | ATP + L-Aspartate <=> ADP + 4-Phospho-L-aspartate | cytosol | 2.7.2.4 | blo:BL0493 or gvg:HMPREF0421_20042 | -
rxn33374_c: Aspartate-Semialdehyde Dehydrogenase | 4-Phospho-L-aspartate + NADPH + H+ <=> L-Aspartate4-semialdehyde + NADP + Phosphate | cytosol | 1.2.1.11 | kci:CKCE_0405 or gva:HMPREF0424_0130 | -
rxn04786_c: L-2,4-diaminobutyrate:2-oxoglutarate 4-aminotransferase | L-Glutamate + L-Aspartate4-semialdehyde <=> 2-Oxoglutarate + L-2,4-Diaminobutyrate | cytosol | 2.6.1.-, 2.6.1.76 | mmob:F6R98_00885 | -
rxn27933_c: Homoserine Dehydrogenase | NAD + L-Homoserine <=> NADH + H+ + L-Aspartate4-semialdehyde | cytosol | 1.1.1.3 | gva:HMPREF0424_1231 | -
rxn27932_c: Homoserine Dehydrogenase | NADP + L-Homoserine <=> NADPH + H+ + L-Aspartate4-semialdehyde | cytosol | 1.1.1.3 | gva:HMPREF0424_1231 | -
rxn30983_c: L-O-Phosphoserine phosphohydrolase | phosphoserine + H2O => Phosphate + L-Serine | cytosol | 3.1.3.3 | gva:HMPREF0424_0898 | -
rxn38130_c: 5,10-Methylenetetrahydrofolate:glycine hydroxymethyltransferase | L-Serine + Tetrahydrofolate <=> H2O + Glycine + 5-10-Methylenetetrahydrofolate | cytosol | 2.1.2.1 | emt:CPZ25_004365 | -
rxn32961_c: L-Serine Ammonia-Lyase | L-Serine => NH3 + Pyruvate | cytosol | 4.2.1.13, 4.3.1.17, 4.3.1.19 | gva:HMPREF0424_0569 | -
rxn33994_c: Tryptophan Synthase | L-Serine + Indoleglycerol phosphate <=> H2O + L-Tryptophan + Glyceraldehyde3-phosphate | cytosol | 4.2.1.20 | gva:HMPREF0424_1349 | -
rxn01142_c: Creatine amidinohydrolase | Creatine + H2O => Urea + Sarcosine | cytosol | 3.5.3.3 | bph:Bphy_6284 | -
rxn38153_c: ATP:L-homoserine O-phosphotransferase | ATP + L-Homoserine => ADP + H+ + O-Phospho-L-homoserine | cytosol | 2.7.1.39 | gva:HMPREF0424_1230 | -
rxn31088_c: O-Phospho-L-homoserine phospho-lyase (adding water) | O-Phospho-L-homoserine + H2O => Phosphate + L-Threonine | cytosol | 4.2.3.1, 4.2.99.2 | gva:HMPREF0424_1019 | -